AGORA2 Streptococcus agalactiae STIR CD 22: Vitamin A metabolism
Organism: Streptococcus agalactiae STIR CD 22
4 reactions and 6 genes.

1. Retinol Dehydrogenase (All-Trans) (RDH1), EC 1.1.1.1, 1.1.1.105
   NAD+ + All-trans-Retinol ⇌ H+ + NADH + All-trans-Retinal  (cytosol)
   Genes: SAG0126_RS117565 or SAG0126_RS117570 or QOR44_RS07990 [WP_001200719.1]
   Rhea 21287; KEGG R02124; MetaNetX MNXR103439

2. Retinol Isomerase (11-Cis) (RETI1), EC 5.2.1.7
   All-trans-Retinol ⇌ 11-cis-retinol  (cytosol)
   Genes: tpiA [WP_000087883.1]
   MetaNetX MNXR104002

3. Long-Chain-Alcohol O-Fatty-Acyltransferase (HMR_6671), EC 2.3.1.75, 2.3.1.76, 2.3.1.135
   Palmitoyl-CoA (n-C16:0CoA) + 11-cis-retinol ⇌ 11-Cis-Retinyl-Palmitate + CoA  (cytosol)
   Genes: SAG0126_RS116515 or WP_032455489.1
   KEGG R08381

4. Acyl-CoA:retinol O-acyltransferase (RTNLAT)
   Acyl coenzyme A + All-trans-Retinol ⇌ Retinyl Ester + CoA + H+  (cytosol)
   Genes: SAG0126_RS116515 or WP_032455489.1